Path2Models BMID000000142610: Amino sugar and nucleotide sugar metabolism
Organism: Salmonella enterica subsp. enterica serovar Typhimurium str. U288
49 reactions and 81 genes.
The model assigns no subsystems; reactions are grouped by the KEGG pathway of their KEGG reaction, so a group may be only a fragment of its pathway. Arrows are two-way because the pipeline did not curate directions.

- H(+) + GDP-4-dehydro-6-deoxy-alpha-D-mannose(2-) + NADPH <-> GDP-beta-L-fucose(2-) + NADP(+) in the intracellular. GDP-L-fucose:NADP+ 4-oxidoreductase (3,5-epimerizing) (EC 1.1.1.271), encoded by STU288_06925. KEGG R05692.
- H(+) + UDP-N-acetyl-3-O-(1-carboxylatovinyl)-alpha-D-glucosamine + NADPH <-> NADP(+) + UDP-N-acetyl-alpha-D-muramate in the intracellular. UDP-N-acetylmuramate:NADP+ oxidoreductase (EC 1.1.1.158), encoded by STU288_20810 or MetaCyc_GH9O_5114_MONOMER. KEGG R03192.
- H(+) + CDP-4-dehydro-6-deoxy-D-glucose(2-) + NADPH <-> CDP-4-dehydro-3,6-dideoxy-D-glucose(2-) + H2O + NADP(+) in the intracellular. CDP-4-dehydro-3,6-dideoxy-D-glucose:NADP+ 3-oxydoreductase (EC 1.17.1.1), encoded by STU288_06835. KEGG R03392.
- H(+) + NADH(2-) + CDP-4-dehydro-6-deoxy-D-glucose(2-) <-> CDP-4-dehydro-3,6-dideoxy-D-glucose(2-) + H2O + NAD(+) in the intracellular. CDP-4-dehydro-3,6-dideoxy-D-glucose:NAD+ 3-oxydoreductase (EC 1.17.1.1), encoded by STU288_06835. KEGG R03391.
- H2O + UDP-D-glucose(2-) + 2 NAD(+) <-> 3 H(+) + 2 NADH(2-) + UDP-alpha-D-glucuronate(3-) in the intracellular. UDP-glucose:NAD+ 6-oxidoreductase (EC 1.1.1.22), encoded by STU288_06785. KEGG R00286.
- H2O + 2 NAD(+) + UDP-N-acetyl-alpha-D-mannosamine <-> 3 H(+) + 2 NADH(2-) + UDP-N-acetyl-alpha-D-mannosaminouronate in the intracellular. UDP-N-acetyl-D-mannosamine:NAD+ 1-oxidoreductase (EC 1.1.1.336), encoded by STU288_19790. KEGG R03317.
- H(+) + NADH(2-) + UDP-N-acetyl-3-O-(1-carboxylatovinyl)-alpha-D-glucosamine <-> UDP-N-acetyl-alpha-D-muramate + NAD(+) in the intracellular. UDP-N-acetylmuramate:NADP+ oxidoreductase (EC 1.1.1.158), encoded by STU288_20810. KEGG R03191.
- NAD(+) + UDP-alpha-D-glucuronate(3-) <-> NADH(2-) + CO(2) + UDP-beta-L-threo-pentopyranos-4-ulose(2-) in the intracellular. R07658 (EC 1.1.1.305), encoded by STU288_07870 or MetaCyc_GH9O_680_MONOMER. KEGG R07658.
- UDP-4-amino-4-deoxy-beta-L-arabinose + 2-oxoglutarate <-> UDP-beta-L-threo-pentopyranos-4-ulose(2-) + L-glutamate in the intracellular. R07659 (EC 2.6.1.87), encoded by STU288_07860 or MetaCyc_GH9O_682_MONOMER. KEGG R07659.
- L-glutamine zwitterion + beta-D-fructofuranose 6-phosphate(2-) <-> 2-ammonio-2-deoxy-D-glucopyranose 6-phosphate(1-) + L-glutamate in the intracellular. L-glutamine:D-fructose-6-phosphate isomerase (deaminating) (EC 2.6.1.16), encoded by STU288_19535 or STU288_02440 or STU288_10985 or MetaCyc_GH9O_4792_MONOMER. KEGG R00768.
- H2O + 2-ammonio-2-deoxy-D-glucopyranose 6-phosphate(1-) <-> NH4(+) + beta-D-fructofuranose 6-phosphate(2-) in the intracellular. D-glucosamine-6-phosphate aminohydrolase (ketol isomerizing) (EC 3.5.99.6), encoded by STU288_10985 or STU288_02440 or STU288_19535 or MetaCyc_GH9O_2855_MONOMER. KEGG R00765.
- beta-D-fructofuranose 6-phosphate(2-) <-> alpha-D-glucose 6-phosphate(2-) in the intracellular. alpha-D-Glucose 6-phosphate ketol-isomerase (EC 5.3.1.9), encoded by STU288_13950 or STU288_21200 or MetaCyc_GH9O_5189_MONOMER. KEGG R02740.
- 2 H(+) + alpha-D-glucose 6-phosphate(2-) + Protein histidine <-> D-glucopyranose + Protein N(pi)-phospho-L-histidine in the intracellular. Protein-N(pai)-phosphohistidine:sugar N(pai)-phosphotransferase (EC 2.7.1.69), encoded by STU288_02345 or STU288_08535. KEGG R02738.
- 2 H(+) + D-mannopyranose 6-phosphate(2-) + Protein histidine <-> D-mannopyranose + Protein N(pi)-phospho-L-histidine in the intracellular. Protein-N(pai)-phosphohistidine:sugar N(pai)-phosphotransferase (EC 2.7.1.69), encoded by STU288_05510 or STU288_05515 or STU288_05520 or STU288_11490 or STU288_11495 or STU288_11500 or STU288_11505 or STU288_19045 or STU288_19050 or STU288_19055 or STU288_19060 or STU288_22750 or STU288_22755 or STU288_22760 or STU288_22765. KEGG R02630.
- 2 H(+) + N-acetyl-beta-muramate 6-phosphate + Protein histidine <-> N-acetylmuramate + Protein N(pi)-phospho-L-histidine in the intracellular. Protein-N(pai)-phosphohistidine:sugar N(pai)-phosphotransferase (EC 2.7.1.69), encoded by STU288_08535. KEGG R08559.
- 2 H(+) + 2-ammonio-2-deoxy-D-glucopyranose 6-phosphate(1-) + Protein histidine <-> 2-ammonio-2-deoxy-D-glucopyranose + Protein N(pi)-phospho-L-histidine in the intracellular. Protein-N(pai)-phosphohistidine:sugar N(pai)-phosphotransferase (EC 2.7.1.69), encoded by STU288_13955. KEGG R02631.
- 2 H(+) + N-acetyl-D-glucosamine 6-phosphate + Protein histidine <-> N-acetyl-D-glucosamine + Protein N(pi)-phospho-L-histidine in the intracellular. Protein-N(pai)-phosphohistidine:sugar N(pai)-phosphotransferase (EC 2.7.1.69), encoded by STU288_10980. KEGG R05199.
- N,N'-diacetylchitobiose + H2O <-> 2 N-acetyl-D-glucosamine in the intracellular. chitobiose N-acetylglucosaminohydrolase (EC 3.2.1.52), encoded by STU288_02375 or MetaCyc_GH9O_2310_MONOMER. KEGG R00022, R06141.
- H(+) + D-mannopyranose 6-phosphate(2-) + ADP <-> D-mannopyranose + ATP in the intracellular. ATP:D-mannose 6-phosphotransferase (EC 2.7.1.1, 2.7.1.7), encoded by STU288_05510 or STU288_05515 or STU288_05520 or STU288_11490 or STU288_11495 or STU288_11500 or STU288_11505 or STU288_19045 or STU288_19050 or STU288_19055 or STU288_19060 or STU288_22750 or STU288_22755 or STU288_22760 or STU288_22765. KEGG R01326.
- alpha-D-glucose 6-phosphate(2-) <-> alpha-D-glucose 1-phosphate(2-) in the intracellular. alpha-D-Glucose 1-phosphate 1,6-phosphomutase (EC 5.4.2.10, 5.4.2.2, 5.4.2.5, 5.4.2.6, 5.4.2.8), encoded by STU288_10915 or MetaCyc_GH9O_2836_MONOMER. KEGG R00959.
- H(+) + diphosphate(3-) + UDP-D-glucose(2-) <-> H(+) + UTP (3-) + alpha-D-glucose 1-phosphate(2-) in the intracellular. UTP:alpha-D-glucose-1-phosphate uridylyltransferase (EC 2.7.7.9), encoded by STU288_05135 or STU288_06875 or MetaCyc_GH9O_930_MONOMER or MetaCyc_GH9O_1487_MONOMER. KEGG R00289.
- alpha-D-galactose 1-phosphate(2-) + UDP-D-glucose(2-) <-> alpha-D-glucose 1-phosphate(2-) + UDP-alpha-D-galactose in the intracellular. UDP-glucose:alpha-D-galactose-1-phosphate uridylyltransferase (EC 2.7.7.12), encoded by STU288_10540 or MetaCyc_GH9O_2743_MONOMER. KEGG R00955.
- H(+) + diphosphate(3-) + CDP-D-glucose(2-) <-> H(+) + CTP(3-) + alpha-D-glucose 1-phosphate(2-) in the intracellular. CTP:alpha-D-glucose-1-phosphate cytidylyltransferase (EC 2.7.7.33), encoded by STU288_06845. KEGG R00956.
- H(+) + ATP + alpha-D-glucose 1-phosphate(2-) <-> diphosphate(3-) + ADP-D-glucose in the intracellular. ATP:alpha-D-glucose-1-phosphate adenylyltransferase (EC 2.7.7.27), encoded by STU288_17870 or MetaCyc_GH9O_4380_MONOMER. KEGG R00948.
- H(+) + diphosphate(3-) + UDP-N-acetyl-alpha-D-glucosamine(2-) <-> H(+) + UTP (3-) + N-acetyl-alpha-D-glucosamine 1-phosphate(2-) in the intracellular. UTP:N-acetyl-alpha-D-glucosamine-1-phosphate uridylyltransferase (EC 2.7.7.23), encoded by STU288_19540 or MetaCyc_GH9O_4793_MONOMER. KEGG R00416.
- H(+) + CoA + N-acetyl-alpha-D-glucosamine 1-phosphate(2-) <-> acetyl-CoA(4-) + alpha-D-glucosamine 1-phosphate(1-) in the intracellular. Acetyl-CoA:D-glucosamine-1-phosphate N-acetyltransferase (EC 2.3.1.157), encoded by STU288_19540 or MetaCyc_GH9O_4793_MONOMER. KEGG R05332.
- H(+) + CoA + N-acetyl-D-glucosamine 6-phosphate <-> acetyl-CoA(4-) + 2-ammonio-2-deoxy-D-glucopyranose 6-phosphate(1-) in the intracellular. acetyl-CoA:D-glucosamine-6-phosphate N-acetyltransferase (EC 2.3.1.4), encoded by STU288_10990. KEGG R02058.
- H2O + N-acetyl-D-glucosamine 6-phosphate <-> acetate + 2-ammonio-2-deoxy-D-glucopyranose 6-phosphate(1-) in the intracellular. N-Acetyl-D-glucosamine-6-phosphate amidohydrolase (EC 3.5.1.25), encoded by STU288_10990 or MetaCyc_GH9O_2856_MONOMER. KEGG R02059.
- alpha-D-glucosamine 1-phosphate(1-) <-> 2-ammonio-2-deoxy-D-glucopyranose 6-phosphate(1-) in the intracellular. D-Glucosamine 1-phosphate 1,6-phosphomutase (EC 5.4.2.10, 5.4.2.2), encoded by STU288_16665 or MetaCyc_GH9O_4098_MONOMER. KEGG R02060.
- H(+) + diphosphate(3-) + UDP-alpha-D-galactose <-> H(+) + UTP (3-) + alpha-D-galactose 1-phosphate(2-) in the intracellular. UTP:alpha-D-galactose-1-phosphate uridylyltransferase (EC 2.7.7.10), encoded by STU288_10540 or MetaCyc_GH9O_2743_MONOMER. KEGG R00502.
- H(+) + alpha-D-galactose 1-phosphate(2-) + ADP <-> ATP + D-galactopyranose in the intracellular. ATP:D-galactose 1-phosphotransferase (EC 2.7.1.6), encoded by STU288_10545. KEGG R01092.
- H(+) + GTP + alpha-D-mannose 1-phosphate(2-) <-> diphosphate(3-) + GDP-alpha-D-mannose in the intracellular. GTP:alpha-D-mannose-1-phosphate guanylyltransferase (EC 2.7.7.13), encoded by MetaCyc_GH9O_923_MONOMER. KEGG R00885.
- H2O + GDP-4-dehydro-6-deoxy-alpha-D-mannose(2-) <-> GDP-alpha-D-mannose in the intracellular. GDP-mannose 4,6-hydro-lyase (GDP-4-dehydro-6-deoxy-D-mannose-forming) (EC 4.2.1.47), encoded by STU288_06930. KEGG R00888.
- UDP-D-glucose(2-) <-> UDP-alpha-D-galactose in the intracellular. UDP-glucose 4-epimerase (EC 5.1.3.2), encoded by STU288_10535 or MetaCyc_GH9O_2742_MONOMER. KEGG R00291.
- H(+) + alpha-D-glucose 6-phosphate(2-) + ADP <-> ATP + alpha-D-glucose in the intracellular. ATP:alpha-D-glucose 6-phosphotransferase (EC 2.7.1.1, 2.7.1.2), encoded by STU288_08405. KEGG R01786.
- an oligophosphate + alpha-D-glucose <-> an oligophosphate + alpha-D-glucose 6-phosphate(2-) in the intracellular. Polyphosphate:D-glucose 6-phosphotransferase (EC 2.7.1.63), encoded by STU288_08405. KEGG R02189.
- H(+) + ADP + beta-D-fructofuranose 6-phosphate(2-) <-> beta-D-fructofuranose + ATP in the intracellular. ATP:D-fructose 6-phosphotransferase (EC 2.7.1.1, 2.7.1.4), encoded by STU288_12425 or STU288_20480. KEGG R00760, R00867.
- beta-D-fructofuranose 6-phosphate(2-) <-> D-mannopyranose 6-phosphate(2-) in the intracellular. D-mannose-6-phosphate aldose-ketose-isomerase (EC 5.3.1.8), encoded by STU288_03645 or MetaCyc_GH9O_1849_MONOMER. KEGG R00772, R01819.
- alpha-D-mannose 1-phosphate(2-) <-> D-mannopyranose 6-phosphate(2-) in the intracellular. D-mannose 6-phosphate 1,6-phosphomutase (EC 5.4.2.8), encoded by MetaCyc_GH9O_924_MONOMER. KEGG R01818.
- H2O + UDP-N-acetyl-alpha-D-glucosamine(2-) <-> H(+) + UDP + N-acetyl-alpha-D-mannosamine in the intracellular. UDP-N-acetyl-D-glucosamine 2-epimerase (EC 3.2.1.-, 3.2.1.183, 5.1.3.14), encoded by STU288_19785. KEGG R00414.
- H(+) + N-acetyl-D-mannosamine-6-phosphate + ADP <-> ATP + N-acetyl-alpha-D-mannosamine in the intracellular. ATP:N-acyl-D-mannosamine 6-phosphotransferase (EC 2.7.1.59, 2.7.1.60), encoded by STU288_16890. KEGG R02705.
- pyruvate + N-acetyl-alpha-D-mannosamine <-> N-acetylneuraminate in the intracellular. D-Mannitol:NAD+ 2-oxidoreductase (EC 4.1.3.3), encoded by STU288_16905. KEGG R01811.
- H(+) + UDP-4-deoxy-4-formamido-beta-L-arabinose + (6S)-5,6,7,8-tetrahydrofolate <-> UDP-4-amino-4-deoxy-beta-L-arabinose + 10-formyltetrahydrofolate(2-) in the intracellular. R07660 (EC 2.1.2.13), encoded by STU288_07870 or MetaCyc_GH9O_680_MONOMER. KEGG R07660.
- UDP-4-deoxy-4-formamido-beta-L-arabinose + ditrans,octacis-undecaprenyl phosphate <-> 4-deoxy-4-formamido-alpha-L-arabinopyranosyl di-trans,octa-cis-undecaprenyl phosphate + UDP in the intracellular. UDP-4-deoxy-4-formamido-L-arabinose:undecaprenyl-phosphate 4-deoxy-4-formamido-L-arabinosyltransferase (EC 2.4.2.-, 2.7.8.30, 2.7.8.-), encoded by STU288_07865. KEGG R07661.
- UDP-N-acetyl-alpha-D-glucosamine(2-) <-> UDP-N-acetyl-alpha-D-mannosamine in the intracellular. UDP-N-acetyl-D-glucosamine 2-epimerase (EC 5.1.3.14), encoded by STU288_19785 or MetaCyc_GH9O_4855_MONOMER. KEGG R00420.
- UDP-N-acetyl-alpha-D-glucosamine(2-) + phosphoenolpyruvate <-> UDP-N-acetyl-3-O-(1-carboxylatovinyl)-alpha-D-glucosamine + phosphate in the intracellular. Phosphoenolpyruvate:UDP-N-acetyl-D-glucosamine 1-carboxyvinyl-transferase (EC 2.5.1.7), encoded by STU288_16745 or MetaCyc_GH9O_4114_MONOMER. KEGG R00660.
- N-acetyl-D-glucosamine 6-phosphate <-> N-acetyl-D-mannosamine-6-phosphate in the intracellular. N-Acetyl-D-glucosamine 6-phosphate 2-epimerase (EC 5.1.3.9), encoded by STU288_01975 or STU288_16895 or MetaCyc_GH9O_2408_MONOMER or MetaCyc_GH9O_4151_MONOMER. KEGG R02087.
- (R)-lactate + N-acetyl-D-glucosamine 6-phosphate <-> N-acetyl-beta-muramate 6-phosphate + H2O in the intracellular. N-acetylmuramate 6-phosphate hydro-lyase (N-acetyl-D-glucosamine 6-phosphate forming) (EC 4.2.1.126), encoded by STU288_09210 or MetaCyc_GH9O_353_MONOMER. KEGG R08555.
- CDP-4-dehydro-6-deoxy-D-glucose(2-) + H2O <-> CDP-D-glucose(2-) in the intracellular. CDPglucose 4,6-hydro-lyase (EC 4.2.1.45), encoded by STU288_06840. KEGG R02426.

Genes: STU288_02345, STU288_08535, STU288_13950, STU288_21200, MetaCyc_GH9O_5189_MONOMER, STU288_10915, MetaCyc_GH9O_2836_MONOMER, STU288_08405, STU288_05135, STU288_06875, MetaCyc_GH9O_930_MONOMER, MetaCyc_GH9O_1487_MONOMER, STU288_06785, STU288_05510, STU288_05515, STU288_05520, STU288_11490, STU288_11495, STU288_11500, STU288_11505, STU288_19045, STU288_19050, STU288_19055, STU288_19060, STU288_22750, STU288_22755, STU288_22760, STU288_22765, STU288_12425, STU288_20480, STU288_03645, MetaCyc_GH9O_1849_MONOMER, STU288_06925, STU288_06930, STU288_10535, MetaCyc_GH9O_2742_MONOMER, STU288_10540, MetaCyc_GH9O_2743_MONOMER, STU288_10545, STU288_19535, STU288_02440, STU288_10985, MetaCyc_GH9O_4792_MONOMER, STU288_06845, STU288_17870, MetaCyc_GH9O_4380_MONOMER, STU288_19540, MetaCyc_GH9O_4793_MONOMER, STU288_19785, STU288_16890, MetaCyc_GH9O_2855_MONOMER, STU288_10990, MetaCyc_GH9O_2856_MONOMER, STU288_16665, MetaCyc_GH9O_4098_MONOMER, STU288_07860, MetaCyc_GH9O_682_MONOMER, STU288_07870, MetaCyc_GH9O_680_MONOMER, STU288_07865, MetaCyc_GH9O_4855_MONOMER, STU288_19790, STU288_16745, MetaCyc_GH9O_4114_MONOMER, STU288_20810, MetaCyc_GH9O_5114_MONOMER, STU288_01975, STU288_16895, MetaCyc_GH9O_2408_MONOMER, MetaCyc_GH9O_4151_MONOMER, STU288_09210, MetaCyc_GH9O_353_MONOMER, STU288_02375, MetaCyc_GH9O_2310_MONOMER, STU288_16905, STU288_13955, STU288_10980, STU288_06840, STU288_06835, MetaCyc_GH9O_923_MONOMER, MetaCyc_GH9O_924_MONOMER